EMBL GEMs Akkermansia muciniphila ATCC BAA 835: Central Metabolism
Organism: Akkermansia muciniphila ATCC BAA 835
4 reactions and 6 genes.
The model file names no subsystems; reactions are grouped by the subsystem or pathway that their identifiers have in BiGG, VMH, KEGG or MetaCyc, so a group may be only a fragment of its pathway.

reaction | equation | compartment | EC | gene rule | PMID
FRD2rpp: Fumarate reductase / succinate dehydrogenase (irreversible) (periplasmic, membrane potential dissipating) | Menaquinone 8 [cytosol] + Succinate [cytosol] + 2 H+ [periplasm] -> Fumarate [cytosol] + 2 H+ [cytosol] + Menaquinol 8 [cytosol] | several | - | GOZ73_RS03590 and GOZ73_RS03585 and GOZ73_RS03580 | -
GHBDHy: Gamma-hydroxybutyrate dehydrogenase (NADPH) | H+ + Nicotinamide adenine dinucleotide phosphate - reduced + Succinic semialdehyde <-> Gamma-hydroxybutyrate + Nicotinamide adenine dinucleotide phosphate | cytosol | 1.1.1.-, 1.1.1. | WP_012420971.1 | -
POR: Pyruvate synthase | Coenzyme A + Pyruvate + Ferredoxin (oxidized form 4:2) -> Acetyl-CoA + CO2 + H+ + Ferredoxin (reduced form 4:2) | cytosol | - | nifJ | -
PPDK: Pyruvate,phosphate dikinase. | ATP + Phosphate + Pyruvate -> AMP + H+ + Phosphoenolpyruvate + Diphosphate | cytosol | 2.7.9.1 | ppdK | -